One subsystem of 2702.100 (emmamglass/Gardnerella_Pangenome), a genome-scale metabolic model of Gardnerella vaginalis: 13 reactions and 7 genes.
The model file names no subsystems; reactions are grouped by the subsystem or pathway that their identifiers have in BiGG, VMH, KEGG or MetaCyc, so a group may be only a fragment of its pathway.
Identifiers like gvg:HMPREF0421_20443 are KEGG genes, often of other species, which seem to stand in for this genome's matching genes.

- Dihydroneopterin <=> Glycolaldehyde + 6-hydroxymethyl dihydropterin in the cytosol. Dihydroneopterin Aldolase (EC 4.1.2.25), encoded by gvg:HMPREF0421_20443.
- 6-hydroxymethyl dihydropterin + ABEE <=> H2O + Dihydropteroate in the cytosol. 2-Amino-4-hydroxy-6-hydroxymethyl-7,8-dihydropteridine:4- (EC 2.5.1.15), encoded by gva:HMPREF0424_0665.
- ATP + L-Glutamate + Dihydropteroate => Dihydrofolate + ADP + Phosphate + H+ in the cytosol. 7,8-dihydrofolate synthetase (EC 6.3.2.12, 6.3.2.17), encoded by gva:HMPREF0424_0464.
- ATP + 6-hydroxymethyl dihydropterin <=> AMP + 2 H+ + 2-Amino-4-hydroxy-6-hydroxymethyl-7-8-dihydropteridinediphosphate in the cytosol. 2-amino-4-hydroxy-6-hydroxymethyldihydropteridine diphosphokinase (EC 2.7.6.3), encoded by gvg:HMPREF0421_20443 or gva:HMPREF0424_0664.
- ABEE + 2-Amino-4-hydroxy-6-hydroxymethyl-7-8-dihydropteridinediphosphate => Dihydropteroate + PPi in the cytosol. (2-amino-4-hydroxy-7,8-dihydropteridin-6-yl)methyl-diphosphate:4-aminobenzoate 2-amino-4-hydroxydihydropteridine-6-methenyltransferase (EC 2.5.1.15), encoded by gva:HMPREF0424_0665.
- H2O + GTP => Formamidopyrimidine nucleoside triphosphate + H+ in the cytosol. Gtp 8,9-Hydrolase (EC 3.5.4.16), encoded by fhw:RN87_10640.
- H2O + Formamidopyrimidine nucleoside triphosphate <=> 2,5-Diaminopyrimidine nucleoside triphosphate + Formate + H+ in the cytosol. Formamidopyrimidine Nucleoside Triphosphate Amidohydrolase (EC 3.5.4.16), encoded by fhw:RN87_10640.
- 2,5-Diaminopyrimidine nucleoside triphosphate <=> 2,5-Diamino-6-(5'-triphosphoryl-3',4'-trihydroxy-2'-oxopentyl)- amino-4-oxopyrimidine in the cytosol. 2,5-Diaminopyrimidine Nucleoside Triphosphate Mutase (EC 3.5.4.16), encoded by fhw:RN87_10640.
- 2,5-Diamino-6-(5'-triphosphoryl-3',4'-trihydroxy-2'-oxopentyl)- amino-4-oxopyrimidine => 7,8-Dihydroneopterin 3'-triphosphate + H2O in the cytosol. 2-Amino-4-Hydroxy-6-(Erythro-1,2,3-Trihydroxypropyl) Dihydropteridine Triphosphate Hydrolase (EC 3.5.4.16), encoded by fhw:RN87_10640.
- H2O + GTP => 8-amino-2,12,12-trihydroxy-4,4a,5a,6,9,10,11,11a,12,12a-decahydro-[1,3,2]dioxaphosphinino[4',5':5,6]pyrano[3,2-g]pteridine 2-oxide + PPi + H+ in the cytosol. Molybdenum Cofactor Biosynthesis Protein 1 (EC 4.1.99.18), encoded by mtuh:I917_06110.
- L-Glutamine + Chorismate <=> ADC + L-Glutamate in the cytosol. Aminodeoxychorismate Synthase (EC 2.6.1.85), encoded by roa:Pd630_LPD03332.
- ATP + L-Glutamate + Tetrahydrofolate <=> THF-L-glutamate + ADP + Phosphate + H+ in the cytosol. Folylpolyglutamate synthase (EC 6.3.2.17), encoded by gva:HMPREF0424_0464.
- ATP + L-Glutamate <=> ADP + Phosphate + THF-L-glutamate in the cytosol. Tetrahydrofolyl-[Glu](n):L-glutamate gamma-ligase (ADP-forming) (EC 6.3.2.17), encoded by gva:HMPREF0424_0464.

Genes: gva:HMPREF0424_0665, gvg:HMPREF0421_20443, gva:HMPREF0424_0664, gva:HMPREF0424_0464, fhw:RN87_10640, mtuh:I917_06110, roa:Pd630_LPD03332

Subsystem: Folate biosynthesis